naringenin biosynthesis (engineered) in an organism or community that the file does not name
Subsystem of Ectocarpus_Saccharina_orthofinder (natJimenez/eukaryo_methods), a genome-scale metabolic model of an organism or community that the file does not name. It holds 3 reactions and 6 genes.

1. 4-Coumarate:CoA ligase (AMP-forming)
   4-coumarate + CoA + ATP => AMP + diphosphate + 4-coumaroyl-CoA  (cytosol)
   Genes: (CBJ27533.1) or (CBJ28329.1)

2. naringenin-chalcone synthase
   4-coumaroyl-CoA + 3 H+ + 3 malonyl-CoA => naringenin chalcone + 3 CO2 + 4 CoA  (cytosol)
   Genes: (CBN76919.1) or (CBJ48712.1)

3. Naringenin chalcone isomerase
   naringenin chalcone => (2S)-naringenin  (cytosol)
   Genes: (CBJ33403.1) or (CBJ30273.1)